One subsystem of Alcanivorax-pacificus (paromita98/RECONSTRUCTION-OF-GENOME-SCALE-METABOLIC-MODEL), a genome-scale metabolic model of Isoalcanivorax pacificus: 3 reactions and 2 genes.

reaction | equation | compartment | EC | gene rule | PMID
triacylglycerol acylhydrolase | H2O + Triglyceride <=> H+ + Carboxylic acid + 1,2-Diacyl-sn-glycerol | cytosol | 3.1.1.34, 3.1.1.3 | NZ_CP004387_1_2421766_2422611 or NZ_CP004387_1_2423009_2423857 | -
1,2-Diacyl-sn-glycerol acylhydrolase | H2O + 1,2-Diacyl-sn-glycerol <=> H+ + Carboxylic acid + Glyceride | cytosol | 3.1.1.34, 3.1.1.3 | NZ_CP004387_1_2421766_2422611 or NZ_CP004387_1_2423009_2423857 | -
1,2-Diacyl-sn-glycerol acylhydrolase | H2O + 1,2-Diacyl-sn-glycerol <=> H+ + Carboxylic acid + 2-Glyceride | cytosol | 3.1.1.34, 3.1.1.3 | NZ_CP004387_1_2421766_2422611 or NZ_CP004387_1_2423009_2423857 | -

Subsystem: triacylglycerol degradation